ModelinRefCondition_for (SystemsBioinformatics/cbmpy): Terpenoid backbone biosynthesis
Organism: an organism or community that the file does not name
3 reactions.
The model file names no subsystems; reactions are grouped by the subsystem or pathway that their identifiers have in BiGG, VMH, KEGG or MetaCyc, so a group may be only a fragment of its pathway.

1. 2C-methyl-D-erythritol 2,4 cyclodiphosphate dehydratase (MECDPDH_syn)
   NADPH + 2-C-methyl-D-erythritol 2,4-cyclodiphosphate => H2O + NADP+ + 1-hydroxy-2-methyl-2-(E)-butenyl 4-diphosphate  (cytosol)

2. 1-hydroxy-2-methyl-2-(E)-butenyl 4-diphosphate reductase (ipdp) (IPDPS_syn), EC 1.17.1.2
   H+ + NADPH + 1-hydroxy-2-methyl-2-(E)-butenyl 4-diphosphate => H2O + NADP+ + Isopentenyl diphosphate  (cytosol)

3. 1-hydroxy-2-methyl-2-(E)-butenyl 4-diphosphate reductase (dmpp) (DMPPS_syn), EC 1.17.1.2
   H+ + NADPH + 1-hydroxy-2-methyl-2-(E)-butenyl 4-diphosphate => H2O + NADP+ + Dimethylallyl diphosphate  (cytosol)